Cardiolipin Biosynthesis CL(i-12:0/i-20:0/a-21:0/i-20:0) (SMP0053732, PW054640)

Organism: Homo sapiens
Category: Disease

Steps:
1. NADH + Dihydroxyacetone phosphate + Hydrogen Ion => NAD + Glycerol 3-phosphate; catalysed by Glycerol-3-phosphate dehydrogenase [NAD(+)], cytoplasmic (GPD1)
2. Isododecanoyl-CoA + Glycerol 3-phosphate => Coenzyme A + LPA(i-12:0/0:0); catalysed by Glycerol-3-phosphate acyltransferase 1, mitochondrial (GPAM)
3. LPA(i-12:0/0:0) + Isoeicosanoyl-CoA => Coenzyme A + PA(i-12:0/i-20:0); catalysed by 1-acyl-sn-glycerol-3-phosphate acyltransferase epsilon (AGPAT5)
4. Cytidine triphosphate + PA(i-12:0/i-20:0) => CDP-DG(i-12:0/i-20:0) + Pyrophosphate; catalysed by Phosphatidate cytidylyltransferase 2 (CDS2); EC 2.7.7.41
5. CDP-DG(i-12:0/i-20:0) + Glycerol 3-phosphate => Cytidine monophosphate + PGP(i-12:0/i-20:0); catalysed by CDP-diacylglycerol--glycerol-3-phosphate 3-phosphatidyltransferase, mitochondrial (PGS1); EC 2.7.8.5
6. Water + PGP(i-12:0/i-20:0) => Phosphate + PG(i-12:0/i-20:0); catalysed by Phosphatidylglycerophosphatase and protein-tyrosine phosphatase 1 (PTPMT1)
7. CDP-DG(a-21:0/i-20:0) + PG(i-12:0/i-20:0) => Cytidine monophosphate + CL(i-12:0/i-20:0/a-21:0/i-20:0); catalysed by Cardiolipin synthase (CRLS1)

Linked pathways:
Glycolysis via Dihydroxyacetone phosphate

Proteins:
Phosphatidate cytidylyltransferase 2 (CDS2, O95674); Cardiolipin synthase (CRLS1, Q9UJA2); CDP-diacylglycerol--glycerol-3-phosphate 3-phosphatidyltransferase, mitochondrial (PGS1, Q32NB8); Glycerol-3-phosphate acyltransferase 1, mitochondrial (GPAM, Q9HCL2); Glycerol-3-phosphate dehydrogenase [NAD(+)], cytoplasmic (GPD1, P21695); Phosphatidylglycerophosphatase and protein-tyrosine phosphatase 1 (PTPMT1, Q8WUK0); 1-acyl-sn-glycerol-3-phosphate acyltransferase epsilon (AGPAT5, Q9NUQ2)

Metabolites:
CDP-DG(a-21:0/i-20:0); CDP-DG(i-12:0/i-20:0); CL(i-12:0/i-20:0/a-21:0/i-20:0); Coenzyme A; Cytidine monophosphate; Cytidine triphosphate; Dihydroxyacetone phosphate; Glycerol 3-phosphate; Hydrogen Ion; Isododecanoyl-CoA; Isoeicosanoyl-CoA; LPA(i-12:0/0:0); NAD; NADH; PA(i-12:0/i-20:0); PG(i-12:0/i-20:0); PGP(i-12:0/i-20:0); Phosphate; Pyrophosphate; Water

Description:
Cardiolipin (CL) is an important component of the inner mitochondrial membrane where it constitutes about 20% of the total lipid composition. It is essential for the optimal function of numerous enzymes that are involved in mitochondrial energy metabolism. (Wikipedia) Cardiolipin biosynthesis occurs mainly in the mitochondria, but there also exists an alternative synthesis route for CDP-diacylglycerol that takes place in the endoplasmic reticulum. This second route may supplement this pathway. All membrane-localized enzymes are coloured dark green in the image. First, dihydroxyacetone phosphate (or glycerone phosphate) from glycolysis is used by the cytosolic enzyme glycerol-3-phosphate dehydrogenase [NAD(+)] to synthesize sn-glycerol 3-phosphate. Second, the mitochondrial outer membrane enzyme glycerol-3-phosphate acyltransferase esterifies an acyl-group to the sn-1 position of sn-glycerol 3-phosphate to form 1-acyl-sn-glycerol 3-phosphate (lysophosphatidic acid or LPA). Third, the enzyme 1-acyl-sn-glycerol-3-phosphate acyltransferase converts LPA into phosphatidic acid (PA or 1,2-diacyl-sn-glycerol 3-phosphate) by esterifying an acyl-group to the sn-2 position of the glycerol backbone. PA is then transferred to the inner mitochondrial membrane to continue cardiolipin synthesis. Fourth, magnesium-dependent phosphatidate cytidylyltransferase catalyzes the conversion of PA into CDP-diacylglycerol. Fifth, CDP-diacylglycerol--glycerol-3-phosphate 3-phosphatidyltransferase synthesizes phosphatidylglycerophosphate (PGP). Sixth, phosphatidylglycerophosphatase and protein-tyrosine phosphatase dephosphorylates PGP to form phosphatidylglycerol (PG). Last, cardiolipin synthase catalyzes the synthesis of cardiolipin by transferring a phosphatidyl group from a second CDP-diacylglycerol to PG. It requires a divalent metal cation cofactor. Newly synthesized cardiolipins undergo remodeling, a process carried out by the enzyme tafazzin. A mutated tafazzin gene disrupts this post-synthetic remodeling and causes Barth syndrome (BTHS), an X-linked human disease (PMID: 16973164). BTHS patients seem to lack acyl specificity and consequently, many potential cardiolipin species can exist (PMID: 16226238).

References:
PMID 16678169, PMID 21173190, PMID 22409430, PMID 18238778, PMID 16460752, PMID 24549054, PMID 7772607, PMID 14702039, PMID 17974005